NAD metabolism in Enterococcus faecium E3346
Subsystem of AGORA2 Enterococcus faecium E3346, a genome-scale metabolic model of Enterococcus faecium E3346, version 2.01. It holds 10 reactions and 8 genes.

reaction | equation | compartment | EC | gene rule | PMID
NADK: NAD Kinase | ATP + NAD+ → ADP + H+ + NADP+ | cytosol | 2.7.1.23 | OKQ_RS16740 | -
NADK2: NAD kinase (dTTP) | dTTP + NAD+ → dTDP + H+ + NADP+ | cytosol | 2.7.1.23 | OKQ_RS16740 | -
NPR: NADH peroxidase | Hydrogen peroxide + H+ + NADH → 2 H2O + NAD+ | cytosol | - | OKQ_RS13955 | -
PNP: Purine-Nucleoside Phosphorylase | phosphate + N-Ribosylnicotinamide ⇌ H+ + Nicotinamide + alpha-D-Ribose 1-phosphate | cytosol | 2.4.2.-, 2.4.2.1 | OKQ_RS12550 or OKQ_RS12545 | -
NNAM: nicotinamidase | H2O + Nicotinamide → Nicotinate + Ammonium | cytosol | 3.5.1.19 | OKQ_RS11705 | -
NAPRT: NAPRTase | H+ + Nicotinate + 5-Phospho-alpha-D-ribose 1-diphosphate → Nicotinate D-ribonucleotide + Diphosphate | cytosol | 2.4.2.11 | OKQ_RS16405 | -
NNATr: Nicotinate-Nucleotide Adenylyltransferase | ATP + H+ + Nicotinate D-ribonucleotide → Deamino-NAD+ + Diphosphate | cytosol | 2.7.7.1, 2.7.7.18 | 1138925.3.1909_4.peg | -
NADS1: NAD synthase (nh3) | ATP + Deamino-NAD+ + Ammonium → AMP + H+ + NAD+ + Diphosphate | cytosol | 6.3.1.5, 6.3.5.1 | 1138925.3.2080.peg | -
NNDMBRT: Nicotinate-nucleotide dimethylbenzimidazole phosphoribosyltransferase | 5,6-Dimethylbenzimidazole + Nicotinate D-ribonucleotide → N1-(5-Phospho-alpha-D-ribosyl)-5,6-dimethylbenzimidazole + H+ + Nicotinate | cytosol | 2.4.2.21 | - | -
NP1_r: nucleotide phosphatase | H+ + Nicotinate + alpha-D-Ribose 1-phosphate ⇌ Nicotinate D-ribonucleoside + phosphate | cytosol | 2.4.2.1 | OKQ_RS12550 or OKQ_RS12545 | -

Genes: OKQ_RS16740, 1138925.3.2080.peg, OKQ_RS16405, OKQ_RS11705, 1138925.3.1909_4.peg, OKQ_RS12550, OKQ_RS12545, OKQ_RS13955